One subsystem of Path2Models BMID000000141243, a genome-scale metabolic model of Pseudomonas aeruginosa (strain LESB58): 2 reactions and 5 genes.
The model assigns no subsystems; reactions are grouped by the KEGG pathway of their KEGG reaction, so a group may be only a fragment of its pathway. Arrows are two-way because the pipeline did not curate directions.

1. Protocatechuate:oxygen 3,4-oxidoreductase (decyclizing), EC 1.13.11.3
   2 H(+) + 3-carboxy-cis,cis-muconate(3-) ⇌ 3,4-dihydroxybenzoate + dioxygen  (intracellular)
   Genes: PLES_01541 or PLES_01551 or MetaCyc_GHJW_154_MONOMER or MetaCyc_GHJW_155_MONOMER

2. R07687, EC 1.14.-.-
   2 H(+) + dioxygen + acene + 2 e(-) ⇌ Anthracene-9,10-dihydrodiol  (intracellular)
   Genes: PLES_17331

Genes: PLES_01541, PLES_01551, MetaCyc_GHJW_154_MONOMER, MetaCyc_GHJW_155_MONOMER, PLES_17331

Subsystem: Polycyclic aromatic hydrocarbon degradation